Glycolysis / Gluconeogenesis in Dickeya dadantii (strain Ech703)
Subsystem of Path2Models BMID000000141100, a genome-scale metabolic model of Dickeya dadantii (strain Ech703). It holds 46 reactions and 79 genes.
The model assigns no subsystems; reactions are grouped by the KEGG pathway of their KEGG reaction, so a group may be only a fragment of its pathway. Arrows are two-way because the pipeline did not curate directions.

1. D-fructose-1,6-bisphosphate D-glyceraldehyde-3-phosphate-lyase (glycerone-phosphate-forming) (MNXR2184_i), EC 4.1.2.13
   D-fructofuranose 1,6-bisphosphate(4-) <=> D-glyceraldehyde 3-phosphate + glycerone phosphate  (intracellular)
   Genes: Dd703_0555 or MetaCyc_GHJU_568_MONOMER

2. D-glyceraldehyde-3-phosphate:NAD+ oxidoreductase (phosphorylating) (MNXR2549_i), EC 1.2.1.12, 1.2.1.13, 1.2.1.59
   H(+) + NADH(2-) + 3-phosphonato-D-glyceroyl phosphate(4-) <=> D-glyceraldehyde 3-phosphate + NAD(+) + phosphate  (intracellular)
   Genes: Dd703_1843 or Dd703_1973 or MetaCyc_GHJU_1883_MONOMER or MetaCyc_GHJU_2014_MONOMER

3. D-glyceraldehyde-3-phosphate aldose-ketose-isomerase (MNXR5115_i), EC 5.3.1.1
   glycerone phosphate <=> D-glyceraldehyde 3-phosphate  (intracellular)
   Genes: Dd703_2155 or Dd703_3808 or MetaCyc_GHJU_2196_MONOMER or MetaCyc_GHJU_3902_MONOMER

4. D-glyceraldehyde-3-phosphate:NADP+ oxidoreductase (phosphorylating) (MNXR2550_i), EC 1.2.1.13, 1.2.1.59
   H(+) + 3-phosphonato-D-glyceroyl phosphate(4-) + NADPH <=> NADP(+) + D-glyceraldehyde 3-phosphate + phosphate  (intracellular)
   Genes: Dd703_1843 or Dd703_1973

5. D-glyceraldehyde-3-phosphate:ferredoxin oxidoreductase (MNXR8399_i), EC 1.2.7.5, 1.2.7.6
   2 H(+) + 3-phospho-D-glycerate + 2 reduced ferredoxin <=> 2 oxidized ferredoxin + H2O + D-glyceraldehyde 3-phosphate  (intracellular)

6. pyruvate:ferredoxin 2-oxidoreductase (CoA-acetylating) (MNXR56605_i), EC 1.2.7.-, 1.2.7.1
   H(+) + CO(2) + reduced ferredoxin + acetyl-CoA(4-) <=> CoA + oxidized ferredoxin + pyruvate  (intracellular)
   Genes: Dd703_0674 or Dd703_0675 or Dd703_0676 or Dd703_2243 or Dd703_0490 or Dd703_3250 or MetaCyc_GHJU_501_MONOMER or MetaCyc_GHJU_3313_MONOMER

7. pyruvate:thiamin diphosphate acetaldehydetransferase (decarboxylating) (MNXR59103_i), EC 1.2.4.1, 2.2.1.6, 4.1.1.1
   H(+) + H(+) + pyruvate + Thiamine diphosphate <=> CO(2) + 2-Hydroxyethyl-ThPP  (intracellular)
   Genes: Dd703_0674 or Dd703_0619 or Dd703_0620 or Dd703_0634 or Dd703_0635 or Dd703_3317 or Dd703_3775 or Dd703_3776 or Dd703_0675 or Dd703_0676 or MetaCyc_GHJU_687_MONOMER

8. R03270 (MNXR59470_i), EC 1.2.4.1
   H(+) + [Dihydrolipoyllysine-residue acetyltransferase] S-acetyldihydrolipoyllysine + Thiamine diphosphate <=> 2-Hydroxyethyl-ThPP + Enzyme N6-(lipoyl)lysine  (intracellular)
   Genes: Dd703_0674 or Dd703_0675 or Dd703_0676

9. enzyme N6-(dihydrolipoyl)lysine:NAD+ oxidoreductase (MNXR60456_i), EC 1.8.1.4
   H(+) + NADH(2-) + Enzyme N6-(lipoyl)lysine <=> dihydrolipoylprotein + NAD(+)  (intracellular)
   Genes: Dd703_0676 or Dd703_1144 or Dd703_1145 or Dd703_0674 or Dd703_0675

10. acetyl-CoA:enzyme N6-(dihydrolipoyl)lysine S-acetyltransferase (MNXR15075_i), EC 2.3.1.12
   dihydrolipoylprotein + acetyl-CoA(4-) <=> CoA + [Dihydrolipoyllysine-residue acetyltransferase] S-acetyldihydrolipoyllysine  (intracellular)
   Genes: Dd703_0675 or Dd703_0674 or Dd703_0676

11. ethanol:NAD+ oxidoreductase (MNXR648_i), EC 1.1.1.1, 1.1.1.6, 1.1.1.71, 1.1.1.78
   H(+) + NADH(2-) + acetaldehyde <=> ethanol + NAD(+)  (intracellular)
   Genes: Dd703_1776 or Dd703_1955 or Dd703_2311

12. Ethanol:NADP+ oxidoreductase (MNXR649_i), EC 1.1.1.1, 1.1.1.184, 1.1.1.191, 1.1.1.2, 1.1.1.21, 1.1.1.215, 1.1.1.263, 1.1.1.265, 1.1.1.283, 1.1.1.71, 1.1.1.72, 1.1.1.79, 1.1.1.91
   H(+) + NADPH + acetaldehyde <=> ethanol + NADP(+)  (intracellular)
   Genes: Dd703_1776 or Dd703_1955 or Dd703_2311

13. ethanol:cytochrome c oxidoreductase (MNXR59803_i), EC 1.1.2.8
   2 H(+) + 2 ferrocytochrome c + acetaldehyde <=> 2 ferricytochrome c + ethanol  (intracellular)
   Genes: Dd703_1776 or Dd703_1955 or Dd703_2311

14. ethanol:cytochrome c oxidoreductase (MNXR61040_i), EC 1.1.2.7
   2 H(+) + 2 a reduced cytochrome cL + acetaldehyde <=> ethanol + 2 Cytochrome cL  (intracellular)
   Genes: Dd703_1776 or Dd703_1955 or Dd703_2311

15. Acetaldehyde:NAD+ oxidoreductase (MNXR657_i), EC 1.17.1.4, 1.2.1.18, 1.2.1.19, 1.2.1.21, 1.2.1.22, 1.2.1.24, 1.2.1.28, 1.2.1.3, 1.2.1.31, 1.2.1.32, 1.2.1.36, 1.2.1.39, 1.2.1.41, 1.2.1.46, 1.2.1.47, 1.2.1.48, 1.2.1.5, 1.2.1.69, 1.2.1.8, 1.5.1.12
   H2O + acetaldehyde + NAD(+) <=> 2 H(+) + NADH(2-) + acetate  (intracellular)
   Genes: MetaCyc_GHJU_1253_MONOMER

16. Acetate:CoA ligase (AMP-forming) (MNXR453_i), EC 6.2.1.1
   diphosphate(3-) + AMP + acetyl-CoA(4-) <=> CoA + acetate + ATP  (intracellular)
   Genes: Dd703_3260 or MetaCyc_GHJU_3323_MONOMER

17. Acetate:CoA ligase (ADP-forming) (MNXR9724_i), EC 6.2.1.13
   CoA + acetate + ATP <=> acetyl-CoA(4-) + ADP + phosphate  (intracellular)
   Genes: Dd703_3260 or MetaCyc_GHJU_3323_MONOMER

18. (S)-Lactate:NAD+ oxidoreductase (MNXR3215_i), EC 1.1.1.27
   H(+) + NADH(2-) + pyruvate <=> (S)-lactate + NAD(+)  (intracellular)
   Genes: MetaCyc_GHJU_1331_MONOMER or MetaCyc_GHJU_1639_MONOMER

19. ATP:oxaloacetate carboxy-lyase (transphosphorylating;phosphoenolpyruvate-forming) (MNXR4383_i), EC 4.1.1.49
   CO(2) + ADP + phosphoenolpyruvate <=> ATP + oxaloacetate  (intracellular)
   Genes: Dd703_0326 or Dd703_0190 or MetaCyc_GHJU_329_MONOMER

20. GTP:oxaloacetate carboxy-lyase (adding GTP;phosphoenolpyruvate-forming) (MNXR55831_i), EC 4.1.1.32
   H(+) + oxaloacetate + GTP <=> CO(2) + GDP(2-) + phosphoenolpyruvate  (intracellular)
   Genes: Dd703_0190 or Dd703_0326

21. ITP:oxaloacetate carboxy-lyase (adding ITP; phosphoenolpyruvate-forming) (MNXR57656_i), EC 4.1.1.32, 4.1.1.49
   H(+) + CO(2) + phosphoenolpyruvate + IDP <=> ITP(3-) + oxaloacetate  (intracellular)
   Genes: Dd703_0190 or Dd703_0326

22. ATP:pyruvate 2-O-phosphotransferase (MNXR4545_i), EC 2.7.1.40
   pyruvate + ATP <=> H(+) + ADP + phosphoenolpyruvate  (intracellular)
   Genes: Dd703_1664 or Dd703_2138 or Dd703_2741 or Dd703_1657 or MetaCyc_GHJU_1702_MONOMER or MetaCyc_GHJU_2179_MONOMER

23. 2-phospho-D-glycerate hydro-lyase (phosphoenolpyruvate-forming) (MNXR1898_i), EC 4.2.1.11
   H2O + phosphoenolpyruvate <=> 2-phospho-D-glycerate  (intracellular)
   Genes: Dd703_0852 or MetaCyc_GHJU_865_MONOMER

24. 2-Phospho-D-glycerate 2,3-phosphomutase (MNXR4195_i), EC 5.4.2.1, 5.4.2.4
   3-phospho-D-glycerate <=> 2-phospho-D-glycerate  (intracellular)
   Genes: Dd703_0567 or Dd703_1164 or MetaCyc_GHJU_580_MONOMER

25. ATP:D-fructose-6-phosphate 1-phosphotransferase (MNXR39694_i), EC 2.7.1.11
   H(+) + D-fructofuranose 1,6-bisphosphate(4-) + ADP <=> ATP + beta-D-fructofuranose 6-phosphate(2-)  (intracellular)
   Genes: Dd703_3812 or Dd703_0542 or Dd703_3804 or MetaCyc_GHJU_3906_MONOMER

26. D-Fructose-1,6-bisphosphate 1-phosphohydrolase (MNXR39683_i), EC 3.1.3.11
   H2O + D-fructofuranose 1,6-bisphosphate(4-) <=> beta-D-fructofuranose 6-phosphate(2-) + phosphate  (intracellular)
   Genes: Dd703_0542 or Dd703_3804 or Dd703_3812 or MetaCyc_GHJU_555_MONOMER or MetaCyc_GHJU_3898_MONOMER

27. alpha-D-Glucose 6-phosphate ketol-isomerase (MNXR35757_i), EC 5.3.1.9
   beta-D-fructofuranose 6-phosphate(2-) <=> alpha-D-glucose 6-phosphate(2-)  (intracellular)
   Genes: Dd703_0463 or MetaCyc_GHJU_473_MONOMER

28. Protein-N(pai)-phosphohistidine:sugar N(pai)-phosphotransferase (MNXR15133_i), EC 2.7.1.69
   2 H(+) + alpha-D-glucose 6-phosphate(2-) + Protein histidine <=> D-glucopyranose + Protein N(pi)-phospho-L-histidine  (intracellular)
   Genes: Dd703_1595 or Dd703_3193

29. Protein-N(pai)-phosphohistidine:sugar N(pai)-phosphotransferase (MNXR15929_i), EC 2.7.1.69
   2 H(+) + arbutin 6-phosphate + Protein histidine <=> hydroquinone O-beta-D-glucopyranoside + Protein N(pi)-phospho-L-histidine  (intracellular)
   Genes: Dd703_1822 or Dd703_3193

30. Protein-N(pai)-phosphohistidine:sugar N(pai)-phosphotransferase (MNXR59641_i), EC 2.7.1.69
   2 H(+) + salicin-6-phosphate + Protein histidine <=> salicin + Protein N(pi)-phospho-L-histidine  (intracellular)
   Genes: Dd703_1822 or Dd703_3193

31. alpha-D-Glucose 1-phosphate 1,6-phosphomutase (MNXR34277_i), EC 5.4.2.10, 5.4.2.2, 5.4.2.5, 5.4.2.6, 5.4.2.8
   alpha-D-glucose 6-phosphate(2-) <=> alpha-D-glucose 1-phosphate(2-)  (intracellular)
   Genes: Dd703_1123 or Dd703_3280 or MetaCyc_GHJU_1153_MONOMER

32. alpha-D-Glucose 6-phosphate ketol-isomerase (MNXR6501_i), EC 5.1.3.15, 5.3.1.9
   alpha-D-glucose 6-phosphate(2-) <=> beta-D-glucose 6-phosphate(2-)  (intracellular)
   Genes: Dd703_0463 or Dd703_1974

33. D-glucose-6-phosphate aldose-ketose-isomerase (MNXR31472_i), EC 5.3.1.9
   beta-D-fructofuranose 6-phosphate(2-) <=> beta-D-glucose 6-phosphate(2-)  (intracellular)
   Genes: Dd703_0463 or MetaCyc_GHJU_473_MONOMER

34. ATP:beta-D-glucose 6-phosphotransferase (MNXR5673_i), EC 2.7.1.1, 2.7.1.2
   H(+) + beta-D-glucose 6-phosphate(2-) + ADP <=> beta-D-glucose + ATP  (intracellular)
   Genes: Dd703_0024 or Dd703_0065 or MetaCyc_GHJU_24_MONOMER

35. D-glucose 1-epimerase (MNXR6549_i), EC 5.1.3.3
   beta-D-glucose <=> alpha-D-glucose  (intracellular)
   Genes: Dd703_1170

36. ATP:alpha-D-glucose 6-phosphotransferase (MNXR14890_i), EC 2.7.1.1, 2.7.1.2
   H(+) + alpha-D-glucose 6-phosphate(2-) + ADP <=> ATP + alpha-D-glucose  (intracellular)
   Genes: Dd703_0024 or Dd703_0065

37. alpha-D-Glucose 6-phosphate phosphohydrolase (MNXR14892_i), EC 3.1.3.9
   H2O + alpha-D-glucose 6-phosphate(2-) <=> phosphate + alpha-D-glucose  (intracellular)
   Genes: Dd703_0024 or Dd703_0065

38. Polyphosphate:D-glucose 6-phosphotransferase (MNXR14977_i), EC 2.7.1.63
   an oligophosphate + alpha-D-glucose <=> an oligophosphate + alpha-D-glucose 6-phosphate(2-)  (intracellular)
   Genes: Dd703_0024 or Dd703_0065

39. Polyphosphate:D-glucose 6-phosphotransferase (MNXR14975_i), EC 2.7.1.63
   beta-D-glucose + an oligophosphate <=> an oligophosphate + beta-D-glucose 6-phosphate(2-)  (intracellular)
   Genes: Dd703_0024 or Dd703_0065

40. Arbutin 6-phosphate glucohydrolase (MNXR15930_i), EC 3.2.1.86
   H2O + arbutin 6-phosphate <=> hydroquinone + beta-D-glucose 6-phosphate(2-)  (intracellular)
   Genes: Dd703_0757 or Dd703_0765 or Dd703_1407 or Dd703_1668 or Dd703_1821 or Dd703_3567 or MetaCyc_GHJU_778_MONOMER

41. Salicin 6-phosphate glucohydrolase (MNXR54928_i), EC 3.2.1.86
   H2O + salicin-6-phosphate <=> salicyl alcohol + beta-D-glucose 6-phosphate(2-)  (intracellular)
   Genes: Dd703_0757 or Dd703_0765 or Dd703_1407 or Dd703_1668 or Dd703_1821 or Dd703_3567 or MetaCyc_GHJU_778_MONOMER

42. ADP:D-glucose 6-phosphotransferase (MNXR18585_i), EC 2.7.1.147
   H(+) + AMP + beta-D-glucose 6-phosphate(2-) <=> beta-D-glucose + ADP  (intracellular)
   Genes: Dd703_0024 or Dd703_0065

43. ADP:D-glucose 6-phosphotransferase (MNXR18584_i), EC 2.7.1.147
   H(+) + AMP + alpha-D-glucose 6-phosphate(2-) <=> ADP + alpha-D-glucose  (intracellular)
   Genes: Dd703_0024 or Dd703_0065

44. ADP:D-fructose-6-phosphate 1-phosphotransferase (MNXR39702_i), EC 2.7.1.146
   H(+) + AMP + D-fructofuranose 1,6-bisphosphate(4-) <=> ADP + beta-D-fructofuranose 6-phosphate(2-)  (intracellular)
   Genes: Dd703_0542 or Dd703_3804 or Dd703_3812

45. 3-phospho-D-glycerate 1,2-phosphomutase (MNXR1775_i), EC 5.4.2.1, 5.4.2.4
   H(+) + 2,3-bisphosphonato-D-glycerate(5-) <=> 3-phosphonato-D-glyceroyl phosphate(4-)  (intracellular)
   Genes: MetaCyc_GHJU_1194_MONOMER

46. ATP:3-phospho-D-glycerate 1-phosphotransferase (MNXR4189_i), EC 2.7.2.3
   3-phosphonato-D-glyceroyl phosphate(4-) + ADP <=> 3-phospho-D-glycerate + ATP  (intracellular)
   Genes: Dd703_0554 or MetaCyc_GHJU_567_MONOMER

Genes: Dd703_0555, MetaCyc_GHJU_568_MONOMER, Dd703_1776, Dd703_1955, Dd703_2311, Dd703_0674, Dd703_0619, Dd703_0620, Dd703_0634, Dd703_0635, Dd703_3317, Dd703_3775, Dd703_3776, Dd703_0675, Dd703_0676, MetaCyc_GHJU_687_MONOMER, Dd703_1664, Dd703_2138, Dd703_2741, Dd703_1657, MetaCyc_GHJU_1702_MONOMER, MetaCyc_GHJU_2179_MONOMER, Dd703_0852, MetaCyc_GHJU_865_MONOMER, Dd703_0567, Dd703_1164, MetaCyc_GHJU_580_MONOMER, Dd703_1843, Dd703_1973, MetaCyc_GHJU_1883_MONOMER, MetaCyc_GHJU_2014_MONOMER, Dd703_2155, Dd703_3808, MetaCyc_GHJU_2196_MONOMER, MetaCyc_GHJU_3902_MONOMER, Dd703_3812, Dd703_0542, Dd703_3804, MetaCyc_GHJU_3906_MONOMER, MetaCyc_GHJU_555_MONOMER, MetaCyc_GHJU_3898_MONOMER, Dd703_1595, Dd703_3193, Dd703_0463, MetaCyc_GHJU_473_MONOMER, Dd703_1123, Dd703_3280, MetaCyc_GHJU_1153_MONOMER, Dd703_0024, Dd703_0065, MetaCyc_GHJU_24_MONOMER, Dd703_1974, Dd703_1170, Dd703_1144, Dd703_1145, Dd703_0554, MetaCyc_GHJU_567_MONOMER, Dd703_1822, Dd703_0757, Dd703_0765, Dd703_1407, Dd703_1668, Dd703_1821, Dd703_3567, MetaCyc_GHJU_778_MONOMER, Dd703_0326, Dd703_0190, MetaCyc_GHJU_329_MONOMER, Dd703_3260, MetaCyc_GHJU_3323_MONOMER, Dd703_2243, Dd703_0490, Dd703_3250, MetaCyc_GHJU_501_MONOMER, MetaCyc_GHJU_3313_MONOMER, MetaCyc_GHJU_1253_MONOMER, MetaCyc_GHJU_1194_MONOMER, MetaCyc_GHJU_1331_MONOMER, MetaCyc_GHJU_1639_MONOMER